One subsystem of AGORA2 Staphylococcus aureus subsp aureus Mu50, a genome-scale metabolic model of Staphylococcus aureus subsp aureus Mu50, version 2.01: 3 reactions and 5 genes.

1. prephenate dehydrogenase, EC 1.3.1.12
   NAD+ + Prephenate => 3-(4-hydroxyphenyl)pyruvate + CO2 + NADH  (cytosol)
   Genes: 158878.14.1404_15.peg
   MetaNetX MNXR4402

2. Tyrosine Transaminase, EC 2.6.1.1, 2.6.1.5, 2.6.1.57, 2.6.1.9
   2-Oxoglutarate + L-tyrosine <=> 3-(4-hydroxyphenyl)pyruvate + L-glutamate  (cytosol)
   Genes: 158878.14.106_21.peg or 158878.14.2005_21.peg or 158878.14.733_17.peg
   KEGG R00734; MetaNetX MNXR105000

3. PrephenateNADP+ oxidoreductase(decarboxylating), EC 1.3.1.13
   NADP+ + Prephenate => 3-(4-hydroxyphenyl)pyruvate + CO2 + NADPH  (cytosol)
   Genes: SAV_RS07355
   MetaNetX MNXR4403

Subsystem: Tyrosine metabolism